Cardiolipin Biosynthesis CL(i-16:0/17:0/23:0/a-25:0) (SMP0317989, PW323657)

Organism: Mus musculus
Category: Metabolite Pathway / Metabolic
Propagated by homology from PW239647

Summary
Cardiolipin (CL) is an important component of the inner mitochondrial membrane where it constitutes about 20% of the total lipid composition. It is essential for the optimal function of numerous enzymes that are involved in mitochondrial energy metabolism (Wikipedia). Cardiolipin biosynthesis occurs mainly in the mitochondria, but there also exists an alternative synthesis route for CDP-diacylglycerol that takes place in the endoplasmic reticulum. This second route may supplement this pathway. All membrane-localized enzymes are coloured dark green in the image. First, dihydroxyacetone phosphate (or glycerone phosphate) from glycolysis is used by the cytosolic enzyme glycerol-3-phosphate dehydrogenase [NAD(+)] to synthesize sn-glycerol 3-phosphate. Second, the mitochondrial outer membrane enzyme glycerol-3-phosphate acyltransferase esterifies an acyl-group to the sn-1 position of sn-glycerol 3-phosphate to form 1-acyl-sn-glycerol 3-phosphate (lysophosphatidic acid or LPA). Third, the enzyme 1-acyl-sn-glycerol-3-phosphate acyltransferase converts LPA into phosphatidic acid (PA or 1,2-diacyl-sn-glycerol 3-phosphate) by esterifying an acyl-group to the sn-2 position of the glycerol backbone. PA is then transferred to the inner mitochondrial membrane to continue cardiolipin synthesis. Fourth, magnesium-dependent phosphatidate cytidylyltransferase catalyzes the conversion of PA into CDP-diacylglycerol. Fifth, CDP-diacylglycerol--glycerol-3-phosphate 3-phosphatidyltransferase synthesizes phosphatidylglycerophosphate (PGP). Sixth, phosphatidylglycerophosphatase and protein-tyrosine phosphatase dephosphorylates PGP to form phosphatidylglycerol (PG). Last, cardiolipin synthase catalyzes the synthesis of cardiolipin by transferring a phosphatidyl group from a second CDP-diacylglycerol to PG. It requires a divalent metal cation cofactor.

Proteins
Glycerol-3-phosphate dehydrogenase [NAD(+)], cytoplasmic (Gpd1, P13707); Glycerol-3-phosphate dehydrogenase [NAD(+)], cytoplasmic (Gpd1, Q5DTS5); 1-Acyl-sn-glycerol-3-phosphate acyltransferase epsilon (Agpat5, Q9D1E8); 1-acyl-sn-glycerol-3-phosphate acyltransferase epsilon (Agpat5, Q8CGN6); Phosphatidate cytidylyltransferase 2 (Cds2, Q99L43); Phosphatidate cytidylyltransferase 2 (Cds2, Q6NSU1); CDP-diacylglycerol--glycerol-3-phosphate 3-phosphatidyltransferase, mitochondrial (Pgs1, Q8BHF7); CDP-diacylglycerol--glycerol-3-phosphate 3-phosphatidyltransferase, mitochondrial (Pgs1, Q8R4R7); Phosphatidylglycerophosphatase and protein-tyrosine phosphatase 1 (Ptpmt1, Q66GT5); Phosphatidylglycerophosphatase and protein-tyrosine phosphatase 1 (Ptpmt1, Q9D622); Glycerol-3-phosphate acyltransferase; Cardiolipin synthase

Genes in the diagram
Gpam, Crls1

Metabolites
Coenzyme A; Cytidine monophosphate; Cytidine triphosphate; Dihydroxyacetone phosphate; Glycerol 3-phosphate; Heptadecanoyl-CoA; Hydrogen Ion; Isohexadecanoyl-CoA; NAD; NADH; PG(16:0/16:0); Phosphate; Pyrophosphate; Water

Reactions among these elements
1. Dihydroxyacetone phosphate + NADH => Glycerol 3-phosphate + NAD; enzyme: Glycerol-3-phosphate dehydrogenase [NAD(+)], cytoplasmic (Gpd1)

References
PMID 3027100, PMID 3755721, PMID 3015943, PMID 1721057, PMID 16682971, PMID 16141072